One subsystem of Path2Models BMID000000142804, a genome-scale metabolic model of Enterococcus sp. 7L76: 9 reactions and 6 genes.
The model assigns no subsystems; reactions are grouped by the KEGG pathway of their KEGG reaction, so a group may be only a fragment of its pathway. Arrows are two-way because the pipeline did not curate directions.

1. Nicotinate D-ribonucleoside:orthophosphate ribosyltransferase, EC 2.4.2.1
   H(+) + nicotinate + alpha-D-ribose 1-phosphate(2-) ⇌ beta-D-ribosylnicotinate + phosphate  (intracellular)
   Genes: ENT_02560 or ENT_02570

2. Nicotinate D-ribonucleotide:diphosphate phosphoribosyltransferase, EC 2.4.2.11
   H(+) + nicotinate + 5-phosphoribosyl diphosphate ⇌ diphosphate(3-) + nicotinate beta-D-ribonucleotide  (intracellular)
   Genes: ENT_17990

3. ATP:nicotinamide-nucleotide adenylyltransferase, EC 2.7.7.1, 2.7.7.18
   H(+) + nicotinate beta-D-ribonucleotide + ATP ⇌ diphosphate(3-) + deamido-NAD(2-)  (intracellular)
   Genes: ENT_19840

4. deamido-NAD+:ammonia ligase (AMP-forming), EC 6.3.1.5, 6.3.5.1
   H(+) + diphosphate(3-) + AMP + NAD(+) ⇌ NH4(+) + ATP + deamido-NAD(2-)  (intracellular)
   Genes: ENT_17980

5. Deamido-NAD+:L-glutamine amido-ligase (AMP-forming), EC 6.3.1.5, 6.3.5.1
   H2O + ATP + deamido-NAD(2-) + L-glutamine zwitterion ⇌ H(+) + diphosphate(3-) + AMP + NAD(+) + L-glutamate  (intracellular)
   Genes: ENT_17980

6. ATP:nicotinamide-nucleotide adenylyltransferase, EC 2.7.7.1, 2.7.7.18
   H(+) + ATP + beta-nicotinamide D-ribonucleotide ⇌ diphosphate(3-) + NAD(+)  (intracellular)
   Genes: ENT_19840

7. ATP:NAD+ 2'-phosphotransferase, EC 2.7.1.23
   H(+) + NADP(+) + ADP ⇌ ATP + NAD(+)  (intracellular)
   Genes: ENT_18390

8. NADPH:NAD+ oxidoreductase, EC 1.6.1.1, 1.6.1.2
   NADPH + NAD(+) ⇌ NADH(2-) + NADP(+)  (intracellular)
   Genes: ENT_18390

9. N-Ribosylnicotinamide:orthophosphate ribosyltransferase, EC 2.4.2.1
   H(+) + nicotinamide + alpha-D-ribose 1-phosphate(2-) ⇌ beta-nicotinamide D-riboside + phosphate  (intracellular)
   Genes: ENT_02560 or ENT_02570

Genes: ENT_02560, ENT_02570, ENT_19840, ENT_17980, ENT_17990, ENT_18390

Subsystem: Nicotinate and nicotinamide metabolism